Pyruvate metabolism in an organism or community that the file does not name
Subsystem of SRR9220271.asm1 (Gibbons-Lab/2021_microbiome_course_data), a genome-scale metabolic model of an organism or community that the file does not name. It holds 19 reactions and 27 genes.
The model file names no subsystems; reactions are grouped by the subsystem or pathway that their identifiers have in BiGG, VMH, KEGG or MetaCyc, so a group may be only a fragment of its pathway.

- Acetate + ATP <-> Acetyl-adenylate + Diphosphate in the cytosol. AADb, encoded by k141_27_9.
- Acetyl-adenylate + Coenzyme A <-> Acetyl-CoA + AMP in the cytosol. AADa, encoded by k141_27_9.
- Acetaldehyde + Coenzyme A + Nicotinamide adenine dinucleotide <-> Acetyl-CoA + H+ + Nicotinamide adenine dinucleotide - reduced in the cytosol. Acetaldehyde dehydrogenase (acetylating) (EC 1.2.1.10), encoded by k141_55_76. Rhea 23288, 23289; KEGG R00228; MetaNetX MNXR95210.
- Acetyl-CoA + Phosphate <-> Acetyl phosphate + Coenzyme A in the cytosol. Phosphotransacetylase (EC 2.3.1.8), encoded by k141_39_6. Rhea 19521, 19522; KEGG R00230; MetaNetX MNXR103319.
- Acetate + ATP <-> Acetyl phosphate + ADP in the cytosol. Acetate kinase (EC 2.7.2.1, 2.7.2.15), encoded by k141_64_3. Rhea 11352, 11353; KEGG R00315; MetaNetX MNXR95269.
- Hydroxy ethyl Thiamin diphosphate + Lipoamide <-> S-Acetyldihydrolipoamide + Thiamine diphosphate in the cytosol. 2-alpha-Hydroxyethylthiamine diphosphate lipoamide, encoded by k141_51_48 or (k141_51_47 and k141_51_48).
- Acetate + ATP + Coenzyme A -> Acetyl-CoA + AMP + Diphosphate in the cytosol. Acetyl-CoA synthetase (EC 6.2.1.1), encoded by k141_14_186 or k141_27_9. Rhea 23176, 23177; KEGG R00235; MetaNetX MNXR95413.
- Acetol cytosol + H+ + Nicotinamide adenine dinucleotide phosphate - reduced -> (S)-Propane-1,2-diol + Nicotinamide adenine dinucleotide phosphate in the cytosol. Aldose reductase (acetol), encoded by k141_36_54 or k141_37_47 or k141_55_76. MetaNetX MNXR95789.
- 2 Ferricytochrome c C42H52FeN8O6S2 + L-Lactate -> 2 Ferrocytochrome c C42H53FeN8O6S2 + Pyruvate in the cytosol. L LACD, encoded by k141_3_107. MetaNetX MNXR101095.
- D-Lactate + Nicotinamide adenine dinucleotide <-> H+ + Nicotinamide adenine dinucleotide - reduced + Pyruvate in the cytosol. D-lactate dehydrogenase (EC 1.1.1.28), encoded by k141_36_14. Rhea 16369, 16370; KEGG R00704; MetaNetX MNXR101037.
- Coenzyme A + Pyruvate -> Acetyl-CoA + Formate in the cytosol. Pyruvate formate lyase (EC 2.3.1.54), encoded by k141_36_132 or k141_36_133 or (k141_36_132 and k141_36_133). Rhea 11844, 11845; KEGG R00212; MetaNetX MNXR102514.
- Coenzyme A + Flavodoxin (oxidized) - obsolete + H+ + Pyruvate -> Acetyl-CoA + CO2 + Flavodoxin (reduced) - obsolete in the cytosol. Pyruvate flavodoxin oxidoreductase (EC 1.2.7.-, 1.2.7.1), encoded by k141_9_95. KEGG R10866; MetaNetX MNXR102515.
- H+ + O2 + Phosphate + Pyruvate -> Acetyl phosphate + CO2 + Hydrogen peroxide in the cytosol. Pyruvate oxidase, encoded by k141_52_124.
- L-Lactate <-> D-Lactate in the cytosol. Lactate racemase (EC 5.1.2.1), encoded by k141_53_123. Rhea 10960, 10961; KEGG R01450; MetaNetX MNXR101281.
- ATP [cytosol] + H2O [cytosol] + Sodium [cytosol] -> ADP [cytosol] + H+ [cytosol] + Sodium [extracellular space] + Phosphate [cytosol]. Sodium transport out via ABC system (EC 3.6.3.15, 3.6.3.7), encoded by k141_3_94 or (k141_3_83 and k141_3_84 and k141_3_85 and k141_3_86 and k141_3_89). Rhea 14633, 14634; MetaNetX MNXR101802.
- Acetaldehyde + H+ + Nicotinamide adenine dinucleotide - reduced <-> Ethanol + Nicotinamide adenine dinucleotide in the cytosol. Alcohol dehydrogenase  reverse rxn  acetaldehyde   ethanol (EC 1.1.1.1, 1.1.1.71), encoded by k141_39_24 or k141_55_110. Rhea 25290, 25291; KEGG R00754; MetaNetX MNXR95725.
- Ethanol + Nicotinamide adenine dinucleotide <-> Acetaldehyde + H+ + Nicotinamide adenine dinucleotide - reduced in the cytosol. Alcohol dehydrogenase (ethanol) (EC 1.1.1.1, 1.1.1.71), encoded by k141_42_45 or k141_55_76. Rhea 25290, 25291; KEGG R00754; MetaNetX MNXR95725.
- Reduced glutathione + H+ + Methylglyoxal -> S-lactoyl-glutathione in the cytosol. MLG, encoded by k141_3_81.
- H2O + S-lactoyl-glutathione -> Reduced glutathione + 2 H+ + D-Lactate in the cytosol. SLGH, encoded by k141_29_32.

Genes: k141_27_9, k141_55_76, k141_64_3, k141_51_48, k141_51_47, k141_14_186, k141_39_24, k141_55_110, k141_42_45, k141_36_54, k141_37_47, k141_36_14, k141_3_107, k141_53_123, k141_3_81, k141_3_94, k141_3_83, k141_3_84, k141_3_85, k141_3_86, k141_3_89, k141_36_132, k141_36_133, k141_9_95, k141_39_6, k141_52_124, k141_29_32